Results_SteadyCom_auxotrophy (Riemer1818/cattlelyst_models_2021): Reactions with no subsystem (part 7 of 10)
Organism: an organism or community that the file does not name
2026 reactions and 1396 genes.

1247. 2 Oxoaldehyde NAD plus 2 oxidoreductase
   H2O + NAD + 2 Oxoaldehyde <-> 2 H plus + NADH + 2 Oxo acid  (cytosol)
   Genes: fig|266.10.peg.3570 or fig|266.10.peg.4652 or fig|266.10.peg.4858 or fig|266.10.peg.250 or fig|266.10.peg.4014

1248. 2 5 Diamino 6 hydroxy 4 5 phosphoribosylamino pyrimidine 2 aminohydrolase
   H plus + H2O + 2 5 Diamino 6 5 phosphoribosylamino 4 pyrimidineone -> NH3 + 5 Amino 6 5 phosphoribosylaminouracil  (cytosol)
   Genes: (fig|266.10.peg.1687 and (fig|266.10.peg.1905 or fig|266.10.peg.1687)) or fig|266.10.peg.1987 or fig|266.10.peg.3423 or fig|266.10.peg.3432

1249. 5 amino 6 5 phosphoribitylaminouracil NADP plus 1 oxidoreductase
   NADP + 5 Amino 6 5 phosphoribitylaminouracil <-> H plus + NADPH + 5 Amino 6 5 phosphoribosylaminouracil  (cytosol)
   Genes: fig|266.10.peg.1687 or fig|266.10.peg.1687

1250. Lactaldehyde NAD plus 2 oxidoreductase
   H2O + NAD + D Lactaldehyde <-> 2 H plus + NADH + D Lactate  (cytosol)
   Genes: fig|266.10.peg.3570 or fig|266.10.peg.250 or fig|266.10.peg.4858 or fig|266.10.peg.4652 or fig|266.10.peg.4014

1251. ATP 4 amino 2 methyl 5 phosphomethylpyrimidine phosphotransferase
   H plus + ATP + 4 Amino 5 phosphomethyl 2 methylpyrimidine <-> ADP + 4 Amino 2 methyl 5 diphosphomethylpyrimidine  (cytosol)
   Genes: fig|266.10.peg.2638

1252. 2 methyl 4 amino 5 hydroxymethylpyrimidine diphosphate 4 methyl 5 2 phosphoethyl thiazole 2 methyl 4 aminopyridine 5 methenyltransferase
   4 Methyl 5 2 phosphoethyl thiazole + 4 Amino 2 methyl 5 diphosphomethylpyrimidine <-> PPi + Thiamine phosphate  (cytosol)
   Genes: fig|266.10.peg.2634

1253. thiamin monophosphate phosphohydrolase
   H plus + Phosphate + Thiamin <-> H2O + Thiamine phosphate  (cytosol)

1254. Lysophospholipase L1 2 acylglycerophosphoglycerol n C16 0 periplasm
   H2O + 1 Acyl sn glycero 3 phosphoglycerol hexadecanoyl <-> H plus + Glycerophosphoglycerol + Palmitate  (cytosol)
   Genes: fig|266.10.peg.1517

1255. ATP pyridoxal 5 phosphotransferase
   ATP + Pyridoxal <-> H plus + ADP + Pyridoxal phosphate  (cytosol)
   Genes: fig|266.10.peg.3613 or fig|266.10.peg.1803

1256. R08273
   H2O + 13Z 16Z Docosadi 13 16 enoyl CoA <-> 2 H plus + CoA + 13 16 Docosadienoic acid  (cytosol)
   Genes: fig|266.10.peg.2615

1257. D Glucitol NAD plus 2 oxidoreductase
   NAD + Sorbitol <-> H plus + NADH + D Fructose  (cytosol)
   Genes: fig|266.10.peg.3301

1258. UTP ammonia ligase ADP forming
   ATP + NH3 + UTP <-> 2 H plus + ADP + Phosphate + CTP  (cytosol)
   Genes: fig|266.10.peg.2811 or fig|266.10.peg.1244

1259. 2 Deoxyuridine 5 triphosphate oxydized thioredoxin 2 oxidoreductase
   CTP + trdrd -> H2O + dCTP + trdox  (cytosol)
   Genes: fig|266.10.peg.5175

1260. dCTP aminohydrolase dUMP forming
   2 H2O + dCTP <-> PPi + H plus + NH3 + dUMP  (cytosol)
   Genes: fig|266.10.peg.4999

1261. Carnitine NAD plus 3 oxidoreductase
   NAD + Carnitine <-> H plus + NADH + 3 Dehydrocarnitine  (cytosol)
   Genes: fig|266.10.peg.674

1262. ATP pantothenate 4 phosphotransferase
   ATP + PAN <-> H plus + ADP + 4 phosphopantothenate  (cytosol)
   Genes: fig|266.10.peg.5005

1263. R07894
   NAD + 3 Hydroxy OPC6 CoA <-> H plus + NADH + 3 Oxo OPC6 CoA  (cytosol)
   Genes: fig|266.10.peg.4599 or fig|266.10.peg.3712 or fig|266.10.peg.661 or fig|266.10.peg.2924 or fig|266.10.peg.3751 or fig|266.10.peg.1267

1264. CTP aminohydrolase
   H plus + H2O + CTP -> NH3 + UTP  (cytosol)
   Genes: fig|266.10.peg.1482

1265. UTP alpha D glucose 1 phosphate uridylyltransferase
   Glucose 1 phosphate + UTP <-> PPi + UDP glucose  (cytosol)
   Genes: fig|266.10.peg.5076

1266. UDP glucose 4 epimerase
   UDP glucose <-> UDP galactose  (cytosol)
   Genes: fig|266.10.peg.3394 or fig|266.10.peg.5075 or fig|266.10.peg.30

1267. UDP D galactopyranose furanomutase
   UDP galactose <-> UDP D galacto 1 4 furanose  (cytosol)
   Genes: fig|266.10.peg.704

1268. UDPgalactose D galactosyl 1 4 beta D glucosyl R beta 1 3 galactosyltransferase
   UDP galactose + D Galactosyl 1 4 beta D glucosyl R <-> UDP + D Galactosyl 1 3 beta D galactosyl 1 4 beta D glucosyl R  (cytosol)
   Genes: fig|266.10.peg.1980

1269. UDP glucose 4 6 hydro lyase UDP 4 dehydro 6 deoxy D glucose forming
   UDP glucose <-> H2O + UDP 4 oxo 6 deoxy D glucose  (cytosol)
   Genes: fig|266.10.peg.686

1270. UDP 6 sulfo 6 deoxyglucose sulfohydrolase
   Sulfite + UDP glucose <-> H2O + UDP 6 sulfoquinovose  (cytosol)
   Genes: fig|266.10.peg.2575

1271. glucosyltransferase III LPS core synthesis
   UDP glucose + glucosyl galactosyl glucosyl inner core oligosaccharide lipid A -> UDP + glucosyl glucosyl galactosyl glucosyl inner core oligosaccharide lipid A  (cytosol)
   Genes: unknown gene

1272. heptosyltransferase IV LPS core synthesis
   glucosyl glucosyl galactosyl glucosyl inner core oligosaccharide lipid A + ADP L glycero D manno heptose -> ADP + core oligosaccharide lipid A  (cytosol)
   Genes: unknown gene

1273. glucosyltransferase I LPS core synthesis
   UDP glucose + inner core oligosaccharide lipid A -> 4 H plus + UDP + glucosyl inner core oligosaccharide lipid A  (cytosol)
   Genes: unknown gene

1274. ATP GTP 3 diphosphotransferase
   ATP + GTP <-> 2 H plus + AMP + Guanosine 5 triphosphate 3 diphosphate  (cytosol)
   Genes: fig|266.10.peg.1840

1275. 4 Methylcatechol oxygen 1 2 oxidoreductasedecyclizing
   O2 + 4 Methylcatechol <-> 2 H plus + 3 Methyl cis cis muconate  (cytosol)
   Genes: fig|266.10.peg.366

1276. N Ribosylnicotinamide orthophosphate ribosyltransferase
   Phosphate + N Ribosylnicotinamide <-> H plus + Ribose 1 phosphate + Nicotinamide  (cytosol)
   Genes: fig|266.10.peg.1217

1277. L arogenate hydro lyase decarboxylating L phenylalanine forming
   H plus + Pretyrosine -> H2O + CO2 + L Phenylalanine  (cytosol)
   Genes: fig|266.10.peg.2865

1278. L phenylalanine ammonia lyase trans cinnamate forming
   L Phenylalanine <-> NH3 + E Cinnamate  (cytosol)
   Genes: fig|266.10.peg.4261

1279. Coproporphyrinogen oxygen oxidoreductasedecarboxylating
   2 H plus + O2 + CoproporphyrinogenIII <-> 2 H2O + 2 CO2 + ProtoporphyrinogenIX  (cytosol)
   Genes: fig|266.10.peg.1597

1280. coproporphyrinogen III S adenosyl L methionine oxidoreductasedecarboxylating
   2 S Adenosyl L methionine + CoproporphyrinogenIII <-> 2 L Methionine + 2 5 Deoxyadenosine + 2 CO2 + ProtoporphyrinogenIX  (cytosol)
   Genes: fig|266.10.peg.1497

1281. 5 Methyltetrahydropteroyltri L glutamate L homocysteine S methyltransferase
   Homocysteine + 5 Methyltetrahydropteroyltri L glutamate <-> L Methionine + Tetrahydropteroyltri L glutamate  (cytosol)
   Genes: fig|266.10.peg.1885

1282. ATP L methionine S adenosyltransferase
   ATP + H2O + L Methionine -> PPi + H plus + Phosphate + S Adenosyl L methionine  (cytosol)
   Genes: fig|266.10.peg.1473

1283. Biotin synthase
   S Adenosyl L methionine + S + Dethiobiotin -> H plus + L Methionine + BIOT + 5 Deoxyadenosine  (cytosol)
   Genes: fig|266.10.peg.1807 or fig|266.10.peg.3759

1284. 5 Methyltetrahydrofolate L homocysteine S methyltransferase
   5 Methyltetrahydrofolate + Homocysteine <-> L Methionine + Tetrahydrofolate  (cytosol)
   Genes: fig|266.10.peg.1412

1285. RXN0 6974c
   H2O + Gly Met <-> Glycine + L Methionine  (cytosol)
   Genes: fig|266.10.peg.3290 or fig|266.10.peg.5311 or fig|266.10.peg.1175 or fig|266.10.peg.858 or fig|266.10.peg.3520 or fig|266.10.peg.2137 or fig|266.10.peg.2468

1286. Gly Try aminopeptidase
   H2O + Gly Tyr <-> Glycine + L Tyrosine  (cytosol)
   Genes: fig|266.10.peg.1175 or fig|266.10.peg.5311 or fig|266.10.peg.3290 or fig|266.10.peg.3520 or fig|266.10.peg.858 or fig|266.10.peg.2137 or fig|266.10.peg.2468

1287. Glycocholate amidohydrolase
   H2O + Glycocholate <-> Glycine + Cholate  (cytosol)
   Genes: fig|266.10.peg.1531 or fig|266.10.peg.4122

1288. RXN0 6983c
   H2O + Gly Gln <-> Glycine + L Glutamine  (cytosol)
   Genes: fig|266.10.peg.5311 or fig|266.10.peg.3290 or fig|266.10.peg.1175 or fig|266.10.peg.3520 or fig|266.10.peg.858 or fig|266.10.peg.2137 or fig|266.10.peg.2468

1289. Gly Cys aminopeptidase
   H2O + Gly Cys <-> Glycine + L Cysteine  (cytosol)
   Genes: fig|266.10.peg.5311 or fig|266.10.peg.3290 or fig|266.10.peg.1175 or fig|266.10.peg.858 or fig|266.10.peg.3520 or fig|266.10.peg.2137 or fig|266.10.peg.2468

1290. L cysteinylglycine dipeptidase
   H2O + Cys Gly <-> Glycine + L Cysteine  (cytosol)
   Genes: fig|266.10.peg.1175 or fig|266.10.peg.5311 or fig|266.10.peg.3290 or fig|266.10.peg.3520 or fig|266.10.peg.858 or fig|266.10.peg.2137 or fig|266.10.peg.2468

1291. 5 Phospho D ribosylamine glycine ligase ADP forming
   ATP + Glycine + 5 Phosphoribosylamine -> H plus + ADP + Phosphate + GAR  (cytosol)
   Genes: fig|266.10.peg.2109

1292. 3 Methylcrotonoyl CoA carbon dioxide ligase ADP forming
   ATP + H2CO3 + Dimethylacryloyl CoA <-> H plus + ADP + Phosphate + 3 Methylglutaconyl CoA  (cytosol)
   Genes: fig|266.10.peg.3199 or (unknown gene and fig|266.10.peg.3201)

1293. D myo Inositol 1 3 4 5 tetrakisphosphate 5 phosphohydrolase
   H2O + Inositol 1 3 4 5 tetrakisphosphate <-> H plus + Phosphate + Inositol 1 3 4 trisphosphate  (cytosol)
   Genes: fig|266.10.peg.1537

1294. Lysophospholipase L2 2 acylglycerophosphoglycerol n C16 0
   H2O + 2 Acyl sn glycero 3 phosphoglycerol hexadecanoyl <-> H plus + Glycerophosphoglycerol + Palmitate  (cytosol)
   Genes: fig|266.10.peg.1517

1295. 3 hydroxy 5 methylhex 4 enoyl CoA NAD plus oxidoreductase
   NAD + 3 Hydroxy 5 methylhex 4 enoyl CoA <-> H plus + NADH + 5 Methyl 3 oxo 4 hexenoyl CoA  (cytosol)
   Genes: fig|266.10.peg.3751 or fig|266.10.peg.3712 or fig|266.10.peg.661 or fig|266.10.peg.2924 or fig|266.10.peg.4599 or fig|266.10.peg.1267

1296. NAD plus peptide diphthamide N ADP D ribosyltransferase
   NAD + Diphthamide <-> H plus + Nicotinamide + EF 2 N ADP D ribosyldiphthamide  (cytosol)
   Genes: fig|266.10.peg.4998

1297. R02750
   H plus + ADP + deoxyribose 5 phosphate <-> ATP + Thyminose  (cytosol)
   Genes: fig|266.10.peg.2976 or fig|266.10.peg.5087

1298. R05223
   Adenosylcobinamide GDP + alpha Ribazole <-> H plus + GMP + Calomide  (cytosol)
   Genes: fig|266.10.peg.1682

1299. acetyl CoA acetoin O acetyltransferase
   CoA + NAD + ACTN <-> H plus + Acetyl CoA + NADH + Acetaldehyde  (cytosol)
   Genes: (fig|266.10.peg.5241 or fig|266.10.peg.3353) and fig|266.10.peg.3352 and (fig|266.10.peg.5241 or fig|266.10.peg.3354) and unknown gene

1300. 3 Oxopropanoate NAD plus oxidoreductase decarboxylating CoA acetylating
   CoA + NAD + 3 Oxopropanoate <-> Acetyl CoA + NADH + CO2  (cytosol)
   Genes: fig|266.10.peg.3637

1301. Hexanoyl CoA acetyl CoA C acyltransferase
   Acetyl CoA + Hexanoyl CoA <-> CoA + 3 Oxooctanoyl CoA  (cytosol)
   Genes: fig|266.10.peg.1099 or fig|266.10.peg.3750 or fig|266.10.peg.3711 or fig|266.10.peg.4697

1302. S hydroxyoctanoyl CoA NAD plus oxidoreductase
   NAD + S Hydroxyoctanoyl CoA <-> H plus + NADH + 3 Oxooctanoyl CoA  (cytosol)
   Genes: (fig|266.10.peg.3712 and (fig|266.10.peg.4599 or fig|266.10.peg.3751 or fig|266.10.peg.3712 or fig|266.10.peg.2924 or fig|266.10.peg.661 or fig|266.10.peg.1267)) or fig|266.10.peg.3712 or fig|266.10.peg.661 or fig|266.10.peg.2924 or fig|266.10.peg.3751 or fig|266.10.peg.4599 or fig|266.10.peg.1267

1303. 3S 3 Hydroxyacyl CoA NAD plus oxidoreductase
   NAD + Hydroxymethylphenylsuccinyl CoA <-> H plus + NADH + Benzoylsuccinyl CoA  (cytosol)
   Genes: fig|266.10.peg.1267 or fig|266.10.peg.3751 or fig|266.10.peg.3712 or fig|266.10.peg.661 or fig|266.10.peg.2924 or fig|266.10.peg.4599

1304. 4 5 Dihydro 4 oxo 5 imidazolepropanoate hydro lyase
   H plus + 4 Imidazolone 5 propanoate <-> H2O + Urocanate  (cytosol)
   Genes: fig|266.10.peg.418 or fig|266.10.peg.4265

1305. ATP 5 dehydro 2 deoxy D gluconate 6 phosphotransferase
   ATP + DKH <-> H plus + ADP + DKHP  (cytosol)
   Genes: fig|266.10.peg.3922 and fig|266.10.peg.3926

1306. cyclic imide amidohydrolase decyclicizing
   H2O + Maleimide <-> H plus + Maleamate  (cytosol)
   Genes: fig|266.10.peg.3502 or fig|266.10.peg.297

1307. ATP D ribose 5 phosphate diphosphotransferase
   ATP + ribose 5 phosphate <-> H plus + AMP + PRPP  (cytosol)
   Genes: fig|266.10.peg.3804

1308. Lysophospholipase L1 2 acylglycerophosphoethanolamine n C16 0 periplasm
   H2O + 1 Acyl sn glycero 3 phosphoethanolamine hexadecanoyl <-> H plus + Glycerophosphoethanolamine + Palmitate  (cytosol)
   Genes: fig|266.10.peg.1517

1309. 10 methyl trans dodec 2 enoyl ACP NAD plus oxidoreductase A specific
   H plus + NADH + 10 methyl trans dodec 2 enoyl ACP -> NAD + 10 methyl dodecanoyl ACP  (cytosol)
   Genes: fig|266.10.peg.3950 or fig|266.10.peg.813

1310. 10 methyl dodecanoyl ACP malonyl acyl carrier protein C acyltransferase decarboxylating
   Malonyl acyl carrierprotein + 10 methyl dodecanoyl ACP -> CO2 + ACP + 12 methyl 3 oxo tetra decanoyl ACP  (cytosol)
   Genes: fig|266.10.peg.1486 and fig|266.10.peg.3747

1311. 12 methyl 3 oxo tetra decanoyl ACP NADP plus oxidoreductase
   H plus + NADPH + 12 methyl 3 oxo tetra decanoyl ACP -> NADP + 12 methyl 3 hydroxy tetra decanoyl ACP  (cytosol)
   Genes: unknown gene

1312. 12 methyl 3 hydroxy tetra decanoyl ACP hydro lyase
   12 methyl 3 hydroxy tetra decanoyl ACP -> H2O + 12 methyl trans tetra dec 2 enoyl ACP  (cytosol)
   Genes: unknown gene

1313. glycine lipoylprotein oxidoreductase decarboxylating and acceptor aminomethylating
   H plus + Glycine + Lipoylprotein -> CO2 + S Aminomethyldihydrolipoylprotein  (cytosol)
   Genes: fig|266.10.peg.5125

1314. S aminomethyldihydrolipoylprotein 6S tetrahydrofolate aminomethyltransferase ammonia forming
   Tetrahydrofolate + S Aminomethyldihydrolipoylprotein -> NH3 + 5 10 Methylenetetrahydrofolate + Dihydrolipolprotein  (cytosol)
   Genes: (fig|266.10.peg.5127 and fig|266.10.peg.5126) or fig|266.10.peg.1998

1315. 5 methyltetrahydrofolate NAD plus oxidoreductase
   NAD + 5 Methyltetrahydrofolate <-> H plus + NADH + 5 10 Methylenetetrahydrofolate  (cytosol)
   Genes: fig|266.10.peg.5099

1316. isotetradecanoyl phosphatidylserine decarboxylase
   2 H plus + Diisotetradecanoylphosphatidylserine <-> CO2 + Diisotetradecanoylphosphatidylethanolamine  (cytosol)
   Genes: fig|266.10.peg.4828

1317. ATP protein L histidine Npi phosphotransferase
   ATP + Protein histidine <-> H plus + ADP + Protein N pros phosphohistidine  (cytosol)
   Genes: fig|266.10.peg.902

1318. R01652
   H plus + 2 isopropyl 3 oxosuccinate -> CO2 + 4MOP  (cytosol)
   Genes: fig|266.10.peg.1306

1319. ATP thymidine 5 phosphotransferase
   ATP + Thymidine <-> H plus + ADP + dTMP  (cytosol)
   Genes: fig|266.10.peg.1605

1320. 3S 3 Hydroxyacyl CoA NAD plus oxidoreductase
   NAD + S 3 Hydroxyacyl CoA <-> H plus + NADH + 3 Oxoacyl CoA  (cytosol)
   Genes: fig|266.10.peg.1267 or fig|266.10.peg.4599 or fig|266.10.peg.3751 or fig|266.10.peg.3712 or fig|266.10.peg.661 or fig|266.10.peg.2924

1321. 1 5 Phosphoribosyl 5 amino 4 N succinocarboxamide imidazole AMP lyase
   SAICAR <-> H plus + Fumarate + AICAR  (cytosol)
   Genes: fig|266.10.peg.3619 or fig|266.10.peg.3619

1322. Isocitrate NADP plus oxidoreductase
   NADP + Isocitrate <-> H plus + NADPH + Oxalosuccinate  (cytosol)
   Genes: fig|266.10.peg.261

1323. R08192
   H2O + 11Z 14Z 17Z Icosatrienoyl CoA <-> 2 H plus + CoA + ETA  (cytosol)
   Genes: fig|266.10.peg.2615

1324. Dimethylallyl diphosphate aspulvinone E dimethylallyltransferase
   2 DMAPP + Aspulvinone E <-> 2 PPi + 2 H plus + Aspulvinone H  (cytosol)
   Genes: fig|266.10.peg.4171

1325. 2 Formamido N1 5 phosphoribosylacetamidine cyclo ligase ADP forming
   ATP + 5 Phosphoribosylformylglycinamidine <-> H plus + ADP + Phosphate + AIR  (cytosol)
   Genes: fig|266.10.peg.1997 or fig|266.10.peg.1997

1326. Lysophospholipase L1 2 acylglycerophosphoglycerol n C12 0 periplasm
   H2O + 1 Acyl sn glycero 3 phosphoglycerol dodecanoyl <-> H plus + ddca + Glycerophosphoglycerol  (cytosol)
   Genes: fig|266.10.peg.1517

1327. N Formyl L kynurenine amidohydrolase
   H2O + N Formylkynurenine <-> H plus + Formate + L Kynurenine  (cytosol)
   Genes: fig|266.10.peg.4488

1328. N Formyl L aspartate amidohydrolase
   H2O + N Formyl L aspartate <-> L Aspartate + Formate  (cytosol)
   Genes: fig|266.10.peg.806

1329. L Aspartic acid oxygen oxidoreductase deaminating
   H2O + L Aspartate + O2 -> Oxaloacetate + NH3 + H2O2  (cytosol)
   Genes: fig|266.10.peg.3587

1330. propanoyl CoA oxaloacetate C propanoyltransferase thioester hydrolysing 1 carboxyethyl forming
   H2O + Oxaloacetate + Propionyl CoA -> H plus + CoA + 2 Methylcitrate  (cytosol)
   Genes: fig|266.10.peg.1894 or fig|266.10.peg.1876

1331. Lysophospholipase L2 2 acylglycerophosphotidate n C14 0
   H2O + 2 tetradecanoyl sn glycerol 3 phosphate <-> 2 H plus + Glycerol 3 phosphate + Myristic acid  (cytosol)
   Genes: fig|266.10.peg.1517

1332. 3 Hydroxybutanoate NAD plus oxidoreductase
   NAD + R 3 Hydroxybutanoate <-> H plus + NADH + Acetoacetate  (cytosol)
   Genes: fig|266.10.peg.659 or fig|266.10.peg.4406 or fig|266.10.peg.4594

1333. CDP diacylglycerol synthetase n C18 1
   CTP + 1 2 dioctadec 11 enoyl sn glycerol 3 phosphate <-> PPi + H plus + CDP 1 2 dioctadec 11 enoylglycerol  (cytosol)
   Genes: fig|266.10.peg.3778 or fig|266.10.peg.2071

1334. ATP pyridoxine 5 phosphotransferase
   ATP + Pyridoxol <-> H plus + ADP + Pyridoxine phosphate  (cytosol)
   Genes: fig|266.10.peg.1803 or fig|266.10.peg.3613

1335. ATP dUMP phosphotransferase
   H plus + ATP + dUMP <-> ADP + dUDP  (cytosol)
   Genes: fig|266.10.peg.2068 or fig|266.10.peg.2007

1336. R04632
   CMP N acetylneuraminate + GM2 <-> H plus + CMP + GD2  (cytosol)
   Genes: fig|266.10.peg.1348

1337. ATP pyridoxal 5 phosphotransferase
   ATP + PM <-> H plus + ADP + Pyridoxamine phosphate  (cytosol)
   Genes: fig|266.10.peg.3613 or fig|266.10.peg.1803

1338. Deoxycytidine aminohydrolase
   H plus + H2O + Deoxycytidine -> NH3 + Deoxyuridine  (cytosol)
   Genes: fig|266.10.peg.4999 or fig|266.10.peg.4615 or fig|266.10.peg.2264 or fig|266.10.peg.3275 or fig|266.10.peg.102

1339. deoxyuridine orthophosphate 2 deoxy D ribosyltransferase
   Phosphate + Deoxyuridine <-> Uracil + deoxyribose 1 phosphate  (cytosol)
   Genes: fig|266.10.peg.1217

1340. Deoxyadenosine orthophosphate ribosyltransferase
   Phosphate + Deoxyadenosine <-> Adenine + deoxyribose 1 phosphate  (cytosol)
   Genes: fig|266.10.peg.1217

1341. AMP phosphoribohydrolase
   H2O + AMP <-> ribose 5 phosphate + Adenine  (cytosol)
   Genes: fig|266.10.peg.1343

1342. ADP D ribose 5 phosphate adenylyltransferase
   ADP + ribose 5 phosphate <-> Phosphate + ADPribose  (cytosol)
   Genes: fig|266.10.peg.3396

1343. ADP ribose ribophosphohydrolase
   H2O + ADPribose -> 2 H plus + AMP + ribose 5 phosphate  (cytosol)
   Genes: fig|266.10.peg.2679 or fig|266.10.peg.1930

1344. salicylaldehyde NAD plus oxidoreductase
   H2O + NAD + Salicylaldehyde <-> 2 H plus + NADH + SALC  (cytosol)
   Genes: fig|266.10.peg.2539

1345. CDP diacylglycerol synthetase n C16 0
   CTP + 1 2 dihexadecanoyl sn glycerol 3 phosphate <-> PPi + H plus + CDP 1 2 dihexadecanoylglycerol  (cytosol)
   Genes: fig|266.10.peg.3778 or fig|266.10.peg.2071

1346. isopentenyl diphosphate NADP plus oxidoreductase
   H plus + NADPH + 1 Hydroxy 2 methyl 2 butenyl 4 diphosphate -> H2O + NADP + Isopentenyldiphosphate  (cytosol)
   Genes: fig|266.10.peg.3220

1347. Undecaprenyl diphosphate synthase
   8 Isopentenyldiphosphate + Farnesyldiphosphate <-> 8 PPi + 8 H plus + Bactoprenyl diphosphate  (cytosol)
   Genes: fig|266.10.peg.2070

1348. acetyl CoA L histidine N acetyltransferase
   Acetyl CoA + L Histidine <-> H plus + CoA + N Acetyl L histidine  (cytosol)
   Genes: fig|266.10.peg.1526

1349. L serine hydro lyase adding hydrogen sulfide L cysteine forming
   H plus + L Serine + H2S <-> H2O + L Cysteine  (cytosol)
   Genes: fig|266.10.peg.1931

1350. 4 Phosphopantothenate L cysteine ligase
   ATP + L Cysteine + 4 phosphopantothenate -> PPi + 2 H plus + AMP + R 4 Phosphopantothenoyl L cysteine  (cytosol)
   Genes: fig|266.10.peg.2036

1351. 3 phospho D glycerate 1 2 phosphomutase
   H plus + 1 3 Bisphospho D glycerate <-> DPG  (cytosol)
   Genes: fig|266.10.peg.4947 or fig|266.10.peg.4692

1352. R03298
   ATP + DPG <-> H plus + ADP + Phosphate + cDPG  (cytosol)
   Genes: fig|266.10.peg.2859

1353. 9 methyl trans dec 2 enoyl ACP NAD plus oxidoreductase A specific
   H plus + NADH + 9 methyl trans dec 2 enoyl ACP -> NAD + 9 methyl decanoyl ACP  (cytosol)
   Genes: fig|266.10.peg.3950 or fig|266.10.peg.813

1354. 9 methyl decanoyl ACP malonyl acyl carrier protein C acyltransferase decarboxylating
   Malonyl acyl carrierprotein + 9 methyl decanoyl ACP -> CO2 + ACP + 11 methyl 3 oxo dodecanoyl ACP  (cytosol)
   Genes: fig|266.10.peg.3747 and fig|266.10.peg.1486

1355. 11 methyl 3 oxo dodecanoyl ACP NADP plus oxidoreductase
   H plus + NADPH + 11 methyl 3 oxo dodecanoyl ACP -> NADP + 11 methyl 3 hydroxy dodecanoyl ACP  (cytosol)
   Genes: unknown gene

1356. 11 methyl 3 hydroxy dodecanoyl ACP hydro lyase
   11 methyl 3 hydroxy dodecanoyl ACP -> H2O + 11 methyl trans dodec 2 enoyl ACP  (cytosol)
   Genes: unknown gene

1357. R04916
   H2O + NAD + 5 2 Formylethyl 4 6 dihydroxypicolinate <-> 2 H plus + NADH + 5 2 Carboxyethyl 4 6 dihydroxypicolinate  (cytosol)
   Genes: fig|266.10.peg.2539

1358. glutathione NADP plus oxidoreductase
   2 GSH + NADP <-> H plus + NADPH + Oxidized glutathione  (cytosol)
   Genes: fig|266.10.peg.2857

1359. R05592
   H2O + 2 Oxocyclohexane 1 carbonyl CoA <-> 2 H plus + Pimeloyl CoA  (cytosol)
   Genes: fig|266.10.peg.2615

1360. ATP selenide water phosphotransferase
   ATP + H2O + Selenide <-> 2 H plus + Phosphate + AMP + Selenophosphate  (cytosol)
   Genes: fig|266.10.peg.2485

1361. trichloroethanol NAD plus oxidoreductase
   H plus + NADH + Chloral hydrate <-> H2O + NAD + Trichloroethanol  (cytosol)
   Genes: fig|266.10.peg.158 or fig|266.10.peg.5147 or fig|266.10.peg.3258 or fig|266.10.peg.2967 or fig|266.10.peg.3019

1362. ATP glycerol 3 phosphotransferase
   ATP + Glycerol <-> H plus + ADP + Glycerol 3 phosphate  (cytosol)
   Genes: fig|266.10.peg.98 or fig|266.10.peg.3540 or fig|266.10.peg.2145 or fig|266.10.peg.1152

1363. Acyl CoA retinol O acyltransferase
   Retinol + Acyl CoA <-> H plus + CoA + Retinyl ester  (cytosol)
   Genes: fig|266.10.peg.3408 or fig|266.10.peg.189 or fig|266.10.peg.901 or fig|266.10.peg.1156

1364. 4 methyl trans pent 2 enoyl ACP NAD plus oxidoreductase A specific
   H plus + NADH + 4 methyl trans pent 2 enoyl ACP -> NAD + 4 methyl pentanoyl ACP  (cytosol)
   Genes: fig|266.10.peg.813 or fig|266.10.peg.3950

1365. 4 methyl pentanoyl ACP malonyl acyl carrier protein C acyltransferase decarboxylating
   Malonyl acyl carrierprotein + 4 methyl pentanoyl ACP -> CO2 + ACP + 6 methyl 3 oxo heptanoyl ACP  (cytosol)
   Genes: fig|266.10.peg.1486 and fig|266.10.peg.3747

1366. R07678
   H plus + Phosphate + GDP L galactose <-> GDP + L Galactose 1 phosphate  (cytosol)
   Genes: fig|266.10.peg.2305

1367. Nitrite reductase NADPH
   5 H plus + 3 NADPH + Nitrite -> 2 H2O + 3 NADP + NH3  (cytosol)
   Genes: fig|266.10.peg.3608 or fig|266.10.peg.3607

1368. 3 octaprenyl 4 hydroxybenzoate carboxy lyase
   H plus + 3 Octaprenyl 4 hydroxybenzoate -> CO2 + 2 Octaprenylphenol  (cytosol)
   Genes: fig|266.10.peg.3309 or fig|266.10.peg.3459

1369. 2 octaprenylphenol hydroxylase
   O2 + 2 2 Octaprenylphenol -> 2 2 Octaprenyl 6 hydroxyphenol  (cytosol)
   Genes: unknown gene

1370. S adenosyl L methionine 3 all trans octaprenylbenzene 1 2 diol 2 O methyltransferase
   S Adenosyl L methionine + 2 Octaprenyl 6 hydroxyphenol <-> H plus + S Adenosyl homocysteine + 2 Octaprenyl 6 methoxyphenol  (cytosol)
   Genes: fig|266.10.peg.2291

1371. S adenosyl L methionine myricetin O methyltransferase
   S Adenosyl L methionine + Laricitrin <-> H plus + S Adenosyl homocysteine + Syringetin  (cytosol)
   Genes: fig|266.10.peg.2340

1372. S adenosylmethione 2 demthylmenaquinone methyltransferase menaquinone 7
   H plus + S Adenosyl homocysteine + Menaquinone 7 -> S Adenosyl L methionine + 2dmmq7  (cytosol)
   Genes: unknown gene

1373. Methyltransferase
   S Adenosyl L methionine + Tetrahydropteroyltri L glutamate -> H plus + S Adenosyl homocysteine + 5 Methyltetrahydropteroyltri L glutamate  (cytosol)
   Genes: fig|266.10.peg.1885

1374. S-adenosyl-L-methionine:precorrin-4 C20-methyltransferase
   S Adenosyl L methionine + Precorrin 2 <-> H plus + S Adenosyl homocysteine + Precorrin 3A  (cytosol)

1375. S-adenosyl-L-methionine:precorrin-3B C17-methyltransferase
   S Adenosyl L methionine + Precorrin 3B <-> 2 H plus + S Adenosyl homocysteine + Precorrin 4  (cytosol)

1376. S-adenosyl-L-methionine:precorrin-4 C11 methyltransferase
   S Adenosyl L methionine + Precorrin 4 <-> H plus + S Adenosyl homocysteine + Precorrin 5  (cytosol)

1377. S-Adenosyl-L-methionine:1-precorrin-6Y C5,15-methyltransferase (C-12-decarboxylating)
   S Adenosyl L methionine + Precorrin 6B <-> 2 H plus + CO2 + 2 S Adenosyl homocysteine + Precorrin 8  (cytosol)

1378. 12 methyl trans tridec 2 enoyl ACP NAD plus oxidoreductase A specific
   H plus + NADH + 12 methyl trans tridec 2 enoyl ACP -> NAD + 12 methyl tridecanoyl ACP  (cytosol)
   Genes: fig|266.10.peg.813 or fig|266.10.peg.3950

1379. 12 methyl tridecanoyl ACP malonyl acyl carrier protein C acyltransferase decarboxylating
   Malonyl acyl carrierprotein + 12 methyl tridecanoyl ACP -> CO2 + ACP + 14 methyl 3 oxo pentadecanoyl ACP  (cytosol)
   Genes: fig|266.10.peg.1486 and fig|266.10.peg.3747

1380. CMP N acetylneuraminate alpha N acetylneuraminyl 2 3 beta D galactoside alpha 2 8 N acetylneuraminyltransferase
   CMP N acetylneuraminate + GM3 <-> H plus + CMP + GD3  (cytosol)
   Genes: fig|266.10.peg.1348

1381. D Mannonate NAD plus 5 oxidoreductase
   NAD + D Mannonate <-> H plus + NADH + D Fructuronate  (cytosol)
   Genes: fig|266.10.peg.687

1382. 4 Carboxymuconolactone carboxy lyase
   H plus + 4 Carboxymuconolactone -> CO2 + 3 oxoadipate enol lactone  (cytosol)
   Genes: fig|266.10.peg.3255 or fig|266.10.peg.4897 or fig|266.10.peg.5013 or fig|266.10.peg.443 or fig|266.10.peg.4899 or fig|266.10.peg.5012

1383. 5 oxo 2 5 dihydrofuran 2 acetate delta3 delat2 isomerase
   Muconolactone <-> 3 oxoadipate enol lactone  (cytosol)
   Genes: fig|266.10.peg.365

1384. 4 carboxymethylbut 3 en 4 olide enol lactonohydrolase
   H2O + 3 oxoadipate enol lactone -> H plus + 3 Oxoadipate  (cytosol)
   Genes: fig|266.10.peg.2959 or fig|266.10.peg.444 or fig|266.10.peg.372

1385. IMP NAD plus oxidoreductase
   H2O + NAD + IMP <-> H plus + NADH + XMP  (cytosol)
   Genes: fig|266.10.peg.4137

1386. D glyceraldehyde 3 phosphate NADP plus oxidoreductase phosphorylating
   H plus + NADPH + 1 3 Bisphospho D glycerate -> Phosphate + NADP + Glyceraldehyde3 phosphate  (cytosol)
   Genes: fig|266.10.peg.5036 or fig|266.10.peg.3339 or fig|266.10.peg.2968

1387. 1S 2R 1 C indol 3 ylglycerol 3 phosphate D glyceraldehyde 3 phosphate lyase
   Indoleglycerol phosphate <-> Glyceraldehyde3 phosphate + indol  (cytosol)
   Genes: (fig|266.10.peg.3837 and fig|266.10.peg.3065) or fig|266.10.peg.3819

1388. sedoheptulose 7 phosphate D glyceraldehyde 3 phosphate glyceronetransferase
   Glyceraldehyde3 phosphate + Sedoheptulose7 phosphate <-> D Erythrose4 phosphate + D fructose 6 phosphate  (cytosol)
   Genes: fig|266.10.peg.2384 or fig|266.10.peg.2836

1389. beta D Glucose 6 phosphate ketol isomerase
   beta D Glucose 6 phosphate <-> D fructose 6 phosphate  (cytosol)
   Genes: fig|266.10.peg.1393

1390. D mannose 6 phosphate aldose ketose isomerase
   D mannose 6 phosphate <-> D fructose 6 phosphate  (cytosol)
   Genes: fig|266.10.peg.2120 or fig|266.10.peg.1797

1391. D Fructose 6 phosphate D glyceraldehyde 3 phosphate glycolaldehyde transferase
   Glyceraldehyde3 phosphate + D fructose 6 phosphate <-> D Xylulose5 phosphate + D Erythrose4 phosphate  (cytosol)
   Genes: fig|266.10.peg.4053 or fig|266.10.peg.3127

1392. D Ribulose 5 phosphate 3 epimerase
   D Ribulose5 phosphate <-> D Xylulose5 phosphate  (cytosol)
   Genes: fig|266.10.peg.2308 or fig|266.10.peg.4542

1393. Sedoheptulose 7 phosphate D glyceraldehyde 3 phosphate glycolaldehyde transferase
   Glyceraldehyde3 phosphate + Sedoheptulose7 phosphate <-> D Xylulose5 phosphate + ribose 5 phosphate  (cytosol)
   Genes: fig|266.10.peg.4053 or fig|266.10.peg.3127

1394. D Ribose 1 5 phosphomutase
   Ribose 1 phosphate <-> ribose 5 phosphate  (cytosol)
   Genes: fig|266.10.peg.4997 or fig|266.10.peg.3932

1395. S-Adenosyl-L-methionine:1-precorrin-6Y C5,15-methyltransferase (C-12-decarboxylating)
   ribose 5 phosphate <-> D Ribulose5 phosphate  (cytosol)

1396. D ribulose 5 phosphate formate lyase L 3 4 dihydroxybutan 2 one 4 phosphate forming
   D Ribulose5 phosphate -> H plus + Formate + 3 4 dihydroxy 2 butanone4 phosphate  (cytosol)
   Genes: (fig|266.10.peg.2928 or fig|266.10.peg.1693) and (fig|266.10.peg.5154 or fig|266.10.peg.1693)

1397. Formate tetrahydrofolate ligase ADP forming
   ATP + Formate + Tetrahydrofolate <-> ADP + Phosphate + 10 Formyltetrahydrofolate  (cytosol)
   Genes: fig|266.10.peg.3893 or fig|266.10.peg.3169

1398. 10 Formyltetrahydrofolate amidohydrolase
   H2O + 10 Formyltetrahydrofolate -> H plus + Formate + Tetrahydrofolate  (cytosol)
   Genes: fig|266.10.peg.103 or fig|266.10.peg.3274 or fig|266.10.peg.2265 or fig|266.10.peg.4616

1399. Formate NAD plus oxidoreductase
   NAD + Formate -> NADH + CO2  (cytosol)
   Genes: fig|266.10.peg.2085 or fig|266.10.peg.2593 or fig|266.10.peg.2594 or fig|266.10.peg.2591 or fig|266.10.peg.2592 or fig|266.10.peg.350

1400. S lactate acetaldehyde lyase formate forming
   L Lactate <-> Formate + Acetaldehyde  (cytosol)
   Genes: fig|266.10.peg.1968

1401. cobalt precorrin 5A acylhydrolase
   H2O + Cobalt precorrin 5 <-> Acetaldehyde + Cobalt precorrin 5B  (cytosol)
   Genes: fig|266.10.peg.1150

1402. L threonine acetaldehyde lyase glycine forming
   L Threonine <-> Glycine + Acetaldehyde  (cytosol)
   Genes: fig|266.10.peg.2862

1403. glycine oxidase
   Glycine -> 3 H plus + Iminoglycine  (cytosol)
   Genes: fig|266.10.peg.2637

1404. 2 Carboxy 2 5 dihydro 5 oxofuran 2 acetate lyase decyclizing
   4 Carboxymuconolactone <-> H plus + 3 Carboxy cis cis muconate  (cytosol)
   Genes: fig|266.10.peg.439

1405. ATP N ribosylnicotinamide 5 phosphotransferase
   ATP + N Ribosylnicotinamide <-> H plus + ADP + Nicotinamide ribonucleotide  (cytosol)
   Genes: fig|266.10.peg.2864

1406. trans 2 hexenoyl CoA reductase NAD plus
   H plus + NADH + 2E Hexenoyl CoA -> NAD + Hexanoyl CoA  (cytosol)
   Genes: fig|266.10.peg.3749

1407. retinol NAD plus oxidoreductase
   NAD + Retinol <-> H plus + NADH + Retinal  (cytosol)
   Genes: fig|266.10.peg.2967 or fig|266.10.peg.3019 or fig|266.10.peg.158 or fig|266.10.peg.3258 or fig|266.10.peg.5147

1408. 3 Phospho D glycerate NAD plus 2 oxidoreductase
   NAD + 3 Phosphoglycerate <-> H plus + NADH + 3 Phosphonooxypyruvate  (cytosol)
   Genes: fig|266.10.peg.2118 or fig|266.10.peg.767 or fig|266.10.peg.4970 or fig|266.10.peg.4440 or fig|266.10.peg.664 or fig|266.10.peg.3333 or fig|266.10.peg.3481

1409. anteisoheptadecanoyl phosphatidylserine decarboxylase
   2 H plus + Dianteisoheptadecanoylphosphatidylserine <-> CO2 + Dianteisoheptadecanoylphosphatidylethanolamine  (cytosol)
   Genes: fig|266.10.peg.4828

1410. ATP D glucose 6 phosphotransferase
   ATP + D Glucose <-> H plus + ADP + D glucose 6 phosphate  (cytosol)
   Genes: fig|266.10.peg.1082

1411. CMP N acetylneuraminate alpha N acetylneuraminyl 2 3 beta D galactoside alpha 2 8 N acetylneuraminyltransferase
   CMP N acetylneuraminate + alpha N Acetylneuraminyl 2 3 beta D galactosyl R <-> H plus + CMP + alpha N Acetylneuraminyl 2 8 alpha N acetylneuraminyl 2 3 beta D galactosyl R  (cytosol)
   Genes: fig|266.10.peg.1348

1412. Lysophospholipase L1 2 acylglycerophosphoethanolamine n C18 0 periplasm
   H plus + H2O + L 2 Lysophosphatidylethanolamine -> Glycerophosphoethanolamine + ocdca  (cytosol)
   Genes: fig|266.10.peg.1517

1413. sn Glycero 3 phosphoethanolamine glycerophosphohydrolase
   H2O + Glycerophosphoethanolamine -> H plus + Glycerol 3 phosphate + Aminoethanol  (cytosol)
   Genes: fig|266.10.peg.4764 or fig|266.10.peg.2497

1414. 1 hydroxymethylnaphthalene NAD plus oxidoreductase
   NAD + 1 Naphthalenemethanol <-> H plus + NADH + 1 Naphthaldehyde  (cytosol)
   Genes: fig|266.10.peg.2967 or fig|266.10.peg.3019 or fig|266.10.peg.158 or fig|266.10.peg.3258 or fig|266.10.peg.5147

1415. beta D fructose 2 6 bisphosphate 2 phosphohydrolase
   H2O + D Fructose 2 6 bisphosphate <-> 2 H plus + Phosphate + D fructose 6 phosphate  (cytosol)
   Genes: fig|266.10.peg.3723

1416. 2 Isopentenyl diphosphate ATP delta2 isopentenyltransferase
   ATP + DMAPP <-> PPi + H plus + Isopentenyl ATP  (cytosol)
   Genes: fig|266.10.peg.1197

1417. Hexadecanoyl acyl carrier protein malonyl CoA C acyltransferasedecarboxylating oxoacyl and enoyl reducing
   H plus + NADH + 2E Hexadecenoyl acp -> NAD + hexadecanoyl acp  (cytosol)
   Genes: fig|266.10.peg.813 or fig|266.10.peg.3950

1418. 3 Oxooctodecanoyl ACP malonyl acyl carrier protein C acyltransferase decarboxylating
   Malonyl acyl carrierprotein + hexadecanoyl acp -> CO2 + ACP + 3 Oxooctodecanoyl ACP  (cytosol)
   Genes: fig|266.10.peg.1486 and fig|266.10.peg.3747

1419. 4 2 carboxyphenyl 4 oxobutanoyl CoA dehydratase cyclizing
   H plus + Succinylbenzoyl CoA -> H2O + 1 4 Dihydroxy 2 naphthoyl CoA  (cytosol)
   Genes: fig|266.10.peg.3197

1420. Biotin sulfoxide reductase
   H plus + NADH + d biotin d sulfoxide <-> H2O + BIOT + NAD  (cytosol)
   Genes: fig|266.10.peg.3477

1421. Biotin sulfoxide reductase
   H plus + NADPH + d biotin d sulfoxide <-> H2O + BIOT + NADP  (cytosol)
   Genes: fig|266.10.peg.3477

1422. 2 phenyl 1 3 propanediol monocarbamate NAD plus oxidoreductase
   NAD + 2 Phenyl 1 3 propanediol monocarbamate <-> H plus + NADH + 3 Carbamoyl 2 phenylpropionaldehyde  (cytosol)
   Genes: fig|266.10.peg.3019 or fig|266.10.peg.2967 or fig|266.10.peg.5147 or fig|266.10.peg.3258 or fig|266.10.peg.158

1423. Tetradecanoyl acyl carrier protein malonyl CoA C acyltransferasedecarboxylating oxoacyl and enoyl reducing
   NAD + Myristoyl ACP <-> 2 H plus + NADH + 2E Tetradecenoyl acp  (cytosol)
   Genes: fig|266.10.peg.813 or fig|266.10.peg.3950

1424. S Methyl 3 phospho 1 thio D glycerate phosphohydrolase
   H2O + S Methyl 3 phospho 1 thio D glycerate <-> H plus + Phosphate + S Methyl 1 thio D glycerate  (cytosol)
   Genes: fig|266.10.peg.4163 or fig|266.10.peg.2102

1425. Lysophospholipase L1 2 acylglycerophosphoethanolamine n C14 1 periplasm
   H2O + 1 Acyl sn glycero 3 phosphoethanolamine tetradec 7 enoyl <-> H plus + Glycerophosphoethanolamine + tetradecenoate  (cytosol)
   Genes: fig|266.10.peg.1517

1426. Pantoate NADP plus 2 oxidoreductase
   NADP + Pantoate <-> H plus + NADPH + 2 Dehydropantoate  (cytosol)
   Genes: fig|266.10.peg.594 or fig|266.10.peg.594

1427. ATP NAD plus 2 phosphotransferase
   ATP + NAD <-> H plus + ADP + NADP  (cytosol)
   Genes: fig|266.10.peg.4418

1428. 14 methyl trans hexa dec 2 enoyl ACP NAD plus oxidoreductase A specific
   H plus + NADH + 14 methyl trans hexa dec 2 enoyl ACP -> NAD + 14 methyl hexa decanoyl ACP  (cytosol)
   Genes: fig|266.10.peg.813 or fig|266.10.peg.3950

1429. Nicotinate nucleotide dimethylbenzimidazole phospho D ribosyltransferase
   Nicotinate ribonucleotide + Dimethylbenzimidazole <-> H plus + Niacin + alpha Ribazole 5 phosphate  (cytosol)
   Genes: fig|266.10.peg.1681

1430. Gentisate oxygen 1 2 oxidoreductase decyclizing
   O2 + Gentisate <-> H plus + Maleylpyruvate  (cytosol)
   Genes: fig|266.10.peg.2890

1431. ADP alpha D aldose 1 phosphate adenylyltransferase
   ADP + beta L Aldose 1 phosphate <-> H plus + Phosphate + ADP aldose  (cytosol)
   Genes: fig|266.10.peg.4982

1432. isopentadecanoyl phosphatidate cytidylyltransferase
   CTP + 1 2 diisopentadecanoyl sn glycerol 3 phosphate <-> PPi + H plus + CDP 1 2 diisopentadecanoylglycerol  (cytosol)
   Genes: fig|266.10.peg.2071 or fig|266.10.peg.3778

1433. RXN 5183c
   H plus + NADPH + N2 Acetyl L aminoadipyl delta phosphate -> Phosphate + NADP + N2 Acetyl L aminoadipate semialdehyde  (cytosol)
   Genes: fig|266.10.peg.2539

1434. 2 formylbenzoate NAD plus oxidoreductase
   H2O + NAD + o Formylbenzoic acid <-> 2 H plus + NADH + Phthalate  (cytosol)
   Genes: fig|266.10.peg.2539

1435. Cytidine aminohydrolase
   H plus + H2O + Cytidine -> NH3 + Uridine  (cytosol)
   Genes: fig|266.10.peg.4999 or fig|266.10.peg.4615 or fig|266.10.peg.2264 or fig|266.10.peg.3275 or fig|266.10.peg.102

1436. D Mannitol NAD plus 2 oxidoreductase
   NAD + D Mannitol <-> H plus + NADH + D Fructose  (cytosol)
   Genes: fig|266.10.peg.935

1437. ATP adenosine 5 phosphotransferase
   ATP + Adenosine <-> H plus + ADP + AMP  (cytosol)
   Genes: fig|266.10.peg.2578

1438. 3 Hydroxy 2 methylpropanoate NAD plus oxidoreductase
   NAD + 3 Hydroxyisobutyrate <-> H plus + NADH + 3 Oxo 2 methylpropanoate  (cytosol)
   Genes: fig|266.10.peg.3640 or fig|266.10.peg.4599 or fig|266.10.peg.3751 or fig|266.10.peg.2924 or fig|266.10.peg.3712 or fig|266.10.peg.661 or fig|266.10.peg.1267 or fig|266.10.peg.3640

1439. Phosphatidylserine decarboxylase n C14 1
   2 H plus + phosphatidylserine ditetradec 7 enoyl <-> CO2 + phosphatidylethanolamine ditetradec 7 enoyl  (cytosol)
   Genes: fig|266.10.peg.4828

1440. dTDP 6 deoxy L mannose NADP plus 4 oxidoreductase
   NADP + dTDP rhamnose <-> H plus + NADPH + dTDP 4 oxo L rhamnose  (cytosol)
   Genes: fig|266.10.peg.4544 or fig|266.10.peg.4544

1441. 2E 6E farnesyl diphosphate lyase 3E 6E alpha farnesene forming
   Farnesyldiphosphate <-> PPi + H plus + alpha Farnesene  (cytosol)
   Genes: fig|266.10.peg.2205